One subsystem of 16bestgem Phaeodactylum tricornutum, a genome-scale metabolic model of Phaeodactylum tricornutum: 8 reactions and 29 genes.

- D-glycerate + ATP → H+ + 2-phospho-D-glycerate + ADP in the cytosol. glycerate kinase, encoded by PHATRDRAFT_56499.
- 2-phospho-D-glycerate ⇌ phosphoenolpyruvate + H2O in the cytosol. plastidic enolase, encoded by (PHATRDRAFT_bd1874 and PHATRDRAFT_bd1572) or (PHATRDRAFT_56468) or (PHATRDRAFT_56468 and PHATRDRAFT_bd1874 and PHATRDRAFT_bd1572) or (PHATRDRAFT_42962).
- phosphoenolpyruvate + hydrogencarbonate → phosphate + oxaloacetate in the cytosol. PEP carboxylase, encoded by (PHATRDRAFT_19647) or (PHATRDRAFT_27976 and PHATRDRAFT_51136) or (PHATRDRAFT_51136) or (PHATRDRAFT_27976).
- (S)-malate + NAD+ ⇌ oxaloacetate + NADH + H+ in the cytosol. (S)-malate:NAD+ oxidoreductase, encoded by (PHATRDRAFT_51297) or (PHATRDRAFT_48376) or (PHATR_18585) or (PHATRDRAFT_54834).
- 2-phospho-D-glycerate ⇌ 3-phospho-D-glycerate in the cytosol. phosphoglycerate mutase, encoded by (PHATRDRAFT_33839) or (PHATRDRAFT_43253 and PHATRDRAFT_35164) or (PHATRDRAFT_26201) or (PHATRDRAFT_51298) or (PHATRDRAFT_bd1373) or (PHATRDRAFT_41063) or (PHATRDRAFT_47096 and PHATRDRAFT_37201) or (PHATRDRAFT_49149) or (PHATRDRAFT_42857) or (PHATR_43812) or (PHATRDRAFT_43253) or (PHATRDRAFT_47096) or (PHATRDRAFT_35164) or (PHATRDRAFT_47498).
- L-serine + a tetrahydrofolate ⇌ H2O + glycine + a 5,10-methylenetetrahydrofolate in the cytosol. serine hydroxymethyltransferase, encoded by (PHATRDRAFT_54015 and PHATRDRAFT_8717) or (PHATR_18665) or (PHATRDRAFT_8717) or (PHATRDRAFT_54015).
- D-glycerate + NAD(P)+ ⇌ hydroxypyruvate + NAD(P)H + H+ in the cytosol. D-Glycerate:NADP+ 2-oxidoreductase, encoded by (PHATRDRAFT_34672) or (PHATRDRAFT_56499).
- formaldehyde + a tetrahydrofolate → a 5,10-methylenetetrahydrofolate + H2O in the cytosol. formaldehyde thf binding, no gene assigned.

Subsystem: formaldehyde assimilation I (serine pathway)